1496.6058.PATRIC.KEGGprot.bhi (csbl/cdifficile_diet_interactions): Folate biosynthesis
Organism: an organism or community that the file does not name
12 reactions and 19 genes.
The model file names no subsystems; reactions are grouped by the subsystem or pathway that their identifiers have in BiGG, VMH, KEGG or MetaCyc, so a group may be only a fragment of its pathway.
Gene identifiers with a prefix, such as cdf:CD630_17130, appear to be sequence matches in KEGG and can belong to other species.

reaction | equation | compartment | EC | gene rule | PMID
rxn24829_c: Molybdenum Cofactor Biosynthesis Protein 1 | H2O + GTP → 8-amino-2,12,12-trihydroxy-4,4a,5a,6,9,10,11,11a,12,12a-decahydro-[1,3,2]dioxaphosphinino[4',5':5,6]pyrano[3,2-g]pteridine 2-oxide + PPi + H+ | cytosol | 4.1.99.18 | cdf:CD630_17130 or fva:FV113G1_14010 or lba:Lebu_1066 or cale:FDN13_10705 or mev:Metev_1605 | -
rxn00302_c: Gtp 8,9-Hydrolase | H2O + GTP → Formamidopyrimidine nucleoside triphosphate + H+ | cytosol | 3.5.4.16 | cdf:CD630_14490 or ccoc:CCON33237_0885 or fva:FV113G1_34140 | -
rxn03419_c: Formamidopyrimidine Nucleoside Triphosphate Amidohydrolase | H2O + Formamidopyrimidine nucleoside triphosphate ⇌ Formate + 2,5-Diaminopyrimidine nucleoside triphosphate + H+ | cytosol | 3.5.4.16 | cdf:CD630_14490 or ccoc:CCON33237_0885 or fva:FV113G1_34140 | -
rxn03421_c: 2,5-Diaminopyrimidine Nucleoside Triphosphate Mutase | 2,5-Diaminopyrimidine nucleoside triphosphate ⇌ 2,5-Diamino-6-(5'-triphosphoryl-3',4'-trihydroxy-2'-oxopentyl)- amino-4-oxopyrimidine | cytosol | 3.5.4.16 | cdf:CD630_14490 or ccoc:CCON33237_0885 or fva:FV113G1_34140 | -
rxn03174_c: 2-Amino-4-Hydroxy-6-(Erythro-1,2,3-Trihydroxypropyl) Dihydropteridine Triphosphate Hydrolase | 2,5-Diamino-6-(5'-triphosphoryl-3',4'-trihydroxy-2'-oxopentyl)- amino-4-oxopyrimidine → H2O + 7,8-Dihydroneopterin 3'-triphosphate | cytosol | 3.5.4.16 | cdf:CD630_14490 or ccoc:CCON33237_0885 or fva:FV113G1_34140 | -
rxn03167_c: 2-Amino-4-Hydroxy-6-(Erythro-1,2,3-Trihydroxypropyl) Dihydropteridine Triphosphate Phosphohydrolase (Alkaline Optimum) | 7,8-Dihydroneopterin 3'-triphosphate + 3 H2O → Dihydroneopterin + 3 Phosphate + 2 H+ | cytosol | 3.1.3.1 | llm:llmg_1854 or pmo:Pmob_1448 | -
rxn30368_c: Dihydroneopterin Aldolase | Dihydroneopterin ⇌ Glycolaldehyde + 6-hydroxymethyl dihydropterin | cytosol | 4.1.2.25 | cdc:CD196_1323 | -
rxn30396_c: 2-amino-4-hydroxy-6-hydroxymethyldihydropteridine diphosphokinase | 6-hydroxymethyl dihydropterin + ATP ⇌ 2-Amino-4-hydroxy-6-hydroxymethyl-7-8-dihydropteridinediphosphate + AMP + 2 H+ | cytosol | 2.7.6.3 | cdf:CD630_14520 | -
rxn30380_c: (2-amino-4-hydroxy-7,8-dihydropteridin-6-yl)methyl-diphosphate:4-aminobenzoate 2-amino-4-hydroxydihydropteridine-6-methenyltransferase | ABEE + 2-Amino-4-hydroxy-6-hydroxymethyl-7-8-dihydropteridinediphosphate → PPi + Dihydropteroate | cytosol | 2.5.1.15 | pdc:CDIF630_01614 | -
rxn19488_c: 7,8-dihydrofolate synthetase | Dihydropteroate + ATP + L-Glutamate → Dihydrofolate + ADP + Phosphate + H+ | cytosol | 6.3.2.12, 6.3.2.17 | cdf:CD630_32530 or erm:EYR00_09860 | -
rxn20499_c: Aminodeoxychorismate Synthase | Chorismate + L-Glutamine ⇌ L-Glutamate + ADC | cytosol | 2.6.1.85 | cdc:CD196_1318 or cdf:CD630_14450 | -
rxn19071_c: Aminodeoxychorismate Lyase | ADC → ABEE + Pyruvate + H+ | cytosol | 4.1.3.38 | cst:CLOST_1762 or cdf:CD630_14470 | -